A KEGG organism pathway
Organism: Corynebacterium minutissimum (Prokaryotes > Bacteria > Actinomycetota > Corynebacterium)
The steps and any description are KEGG's general ones. This genome's genes are matched to them by orthology.

## Reaction sequence 1
1) Acetyl-[acyl-carrier protein] + Malonyl-[acyl-carrier protein] => Acetoacetyl-[acp]. Acetyl-[acyl-carrier protein] + Malonyl-[acyl-carrier protein] <=> Acetoacetyl-[acp] + CO2 + Acyl-carrier protein (R04355, EC 2.3.1.-). Catalysed by fatty acid synthase, bacteria type: fas-IA (NCTC10288_00485), fas-IB (NCTC10288_02249).
2) Acetoacetyl-[acp] => (3R)-3-Hydroxybutanoyl-[acyl-carrier protein]. (3R)-3-Hydroxybutanoyl-[acyl-carrier protein] + NADP+ <=> Acetoacetyl-[acp] + NADPH + H+ (R04533, EC 1.1.1.100, 2.3.1.-). Catalysed by 3-oxoacyl-[acyl-carrier protein] reductase: fabG_1 (NCTC10288_00401); fatty acid synthase, bacteria type: fas-IA, fas-IB.
3) (3R)-3-Hydroxybutanoyl-[acyl-carrier protein] => But-2-enoyl-[acyl-carrier protein]. (3R)-3-Hydroxybutanoyl-[acyl-carrier protein] <=> But-2-enoyl-[acyl-carrier protein] + H2O (R04428, EC 2.3.1.-). Catalysed by fatty acid synthase, bacteria type: fas-IA, fas-IB.
4) But-2-enoyl-[acyl-carrier protein] => Butyryl-[acp]. Butyryl-[acp] + NAD+ <=> But-2-enoyl-[acyl-carrier protein] + NADH + H+ (R04429, EC 2.3.1.-). Catalysed by fatty acid synthase, bacteria type: fas-IA, fas-IB.
5) Butyryl-[acp] + Malonyl-[acyl-carrier protein] => 3-Oxohexanoyl-[acp]. Butyryl-[acp] + Malonyl-[acyl-carrier protein] <=> 3-Oxohexanoyl-[acp] + CO2 + Acyl-carrier protein (R04952, EC 2.3.1.-). Catalysed by fatty acid synthase, bacteria type: fas-IA, fas-IB.
6) 3-Oxohexanoyl-[acp] => (3R)-3-Hydroxyhexanoyl-[acyl-carrier protein]. (3R)-3-Hydroxyhexanoyl-[acyl-carrier protein] + NADP+ <=> 3-Oxohexanoyl-[acp] + NADPH + H+ (R04953, EC 1.1.1.100, 2.3.1.-). Catalysed by 3-oxoacyl-[acyl-carrier protein] reductase: fabG_1; fatty acid synthase, bacteria type: fas-IA, fas-IB.
7) (3R)-3-Hydroxyhexanoyl-[acyl-carrier protein] => trans-Hex-2-enoyl-[acp]. (3R)-3-Hydroxyhexanoyl-[acyl-carrier protein] <=> trans-Hex-2-enoyl-[acp] + H2O (R04954, EC 2.3.1.-). Catalysed by fatty acid synthase, bacteria type: fas-IA, fas-IB.
8) trans-Hex-2-enoyl-[acp] => Hexanoyl-[acp]. Hexanoyl-[acp] + NAD+ <=> trans-Hex-2-enoyl-[acp] + NADH + H+ (R04955, EC 2.3.1.-). Catalysed by fatty acid synthase, bacteria type: fas-IA, fas-IB.
9) Hexanoyl-[acp] + Malonyl-[acyl-carrier protein] => 3-Oxooctanoyl-[acp]. Hexanoyl-[acp] + Malonyl-[acyl-carrier protein] <=> 3-Oxooctanoyl-[acp] + CO2 + Acyl-carrier protein (R04957, EC 2.3.1.-). Catalysed by fatty acid synthase, bacteria type: fas-IA, fas-IB.
10) 3-Oxooctanoyl-[acp] => (3R)-3-Hydroxyoctanoyl-[acyl-carrier protein]. (3R)-3-Hydroxyoctanoyl-[acyl-carrier protein] + NADP+ <=> 3-Oxooctanoyl-[acp] + NADPH + H+ (R04536, EC 1.1.1.100, 2.3.1.-). Catalysed by 3-oxoacyl-[acyl-carrier protein] reductase: fabG_1; fatty acid synthase, bacteria type: fas-IA, fas-IB.
11) (3R)-3-Hydroxyoctanoyl-[acyl-carrier protein] => trans-Oct-2-enoyl-[acp]. (3R)-3-Hydroxyoctanoyl-[acyl-carrier protein] <=> trans-Oct-2-enoyl-[acp] + H2O (R04537, EC 2.3.1.-). Catalysed by fatty acid synthase, bacteria type: fas-IA, fas-IB.
12) trans-Oct-2-enoyl-[acp] => Octanoyl-[acp]. Octanoyl-[acp] + NAD+ <=> trans-Oct-2-enoyl-[acp] + NADH + H+ (R04958, EC 2.3.1.-). Catalysed by fatty acid synthase, bacteria type: fas-IA, fas-IB.
13) Octanoyl-[acp] + Malonyl-[acyl-carrier protein] => 3-Oxodecanoyl-[acp]. Octanoyl-[acp] + Malonyl-[acyl-carrier protein] <=> 3-Oxodecanoyl-[acp] + CO2 + Acyl-carrier protein (R04960, EC 2.3.1.-). Catalysed by fatty acid synthase, bacteria type: fas-IA, fas-IB.
14) 3-Oxodecanoyl-[acp] => (3R)-3-Hydroxydecanoyl-[acyl-carrier protein]. (3R)-3-Hydroxydecanoyl-[acyl-carrier protein] + NADP+ <=> 3-Oxodecanoyl-[acp] + NADPH (R04534, EC 1.1.1.100, 2.3.1.-). Catalysed by 3-oxoacyl-[acyl-carrier protein] reductase: fabG_1; fatty acid synthase, bacteria type: fas-IA, fas-IB.
15) (3R)-3-Hydroxydecanoyl-[acyl-carrier protein] => trans-Dec-2-enoyl-[acp]. (3R)-3-Hydroxydecanoyl-[acyl-carrier protein] <=> trans-Dec-2-enoyl-[acp] + H2O (R04535, EC 2.3.1.-). Catalysed by fatty acid synthase, bacteria type: fas-IA, fas-IB.
16) trans-Dec-2-enoyl-[acp] => Decanoyl-[acp]. Decanoyl-[acp] + NAD+ <=> trans-Dec-2-enoyl-[acp] + NADH + H+ (R04961, EC 2.3.1.-). Catalysed by fatty acid synthase, bacteria type: fas-IA, fas-IB.
17) Decanoyl-[acp] + Malonyl-[acyl-carrier protein] => 3-Oxododecanoyl-[acp]. Decanoyl-[acp] + Malonyl-[acyl-carrier protein] <=> 3-Oxododecanoyl-[acp] + CO2 + Acyl-carrier protein (R04963, EC 2.3.1.-). Catalysed by fatty acid synthase, bacteria type: fas-IA, fas-IB.
18) 3-Oxododecanoyl-[acp] => (3R)-3-Hydroxydodecanoyl-[acyl-carrier protein]. (3R)-3-Hydroxydodecanoyl-[acyl-carrier protein] + NADP+ <=> 3-Oxododecanoyl-[acp] + NADPH + H+ (R04964, EC 1.1.1.100, 2.3.1.-). Catalysed by 3-oxoacyl-[acyl-carrier protein] reductase: fabG_1; fatty acid synthase, bacteria type: fas-IA, fas-IB.
19) (3R)-3-Hydroxydodecanoyl-[acyl-carrier protein] => trans-Dodec-2-enoyl-[acp]. (3R)-3-Hydroxydodecanoyl-[acyl-carrier protein] <=> trans-Dodec-2-enoyl-[acp] + H2O (R04965, EC 2.3.1.-). Catalysed by fatty acid synthase, bacteria type: fas-IA, fas-IB.
20) trans-Dodec-2-enoyl-[acp] => Dodecanoyl-[acyl-carrier protein]. Dodecanoyl-[acyl-carrier protein] + NAD+ <=> trans-Dodec-2-enoyl-[acp] + NADH + H+ (R04724, EC 2.3.1.-). Catalysed by fatty acid synthase, bacteria type: fas-IA, fas-IB.
21) Dodecanoyl-[acyl-carrier protein] + Malonyl-[acyl-carrier protein] => 3-Oxotetradecanoyl-[acp]. Dodecanoyl-[acyl-carrier protein] + Malonyl-[acyl-carrier protein] <=> 3-Oxotetradecanoyl-[acp] + CO2 + Acyl-carrier protein (R04726, EC 2.3.1.-). Catalysed by fatty acid synthase, bacteria type: fas-IA, fas-IB.
22) 3-Oxotetradecanoyl-[acp] => (3R)-3-Hydroxytetradecanoyl-[acyl-carrier protein]. (3R)-3-Hydroxytetradecanoyl-[acyl-carrier protein] + NADP+ <=> 3-Oxotetradecanoyl-[acp] + NADPH + H+ (R04566, EC 1.1.1.100, 2.3.1.-). Catalysed by 3-oxoacyl-[acyl-carrier protein] reductase: fabG_1; fatty acid synthase, bacteria type: fas-IA, fas-IB.
23) (3R)-3-Hydroxytetradecanoyl-[acyl-carrier protein] => trans-Tetradec-2-enoyl-[acp]. (3R)-3-Hydroxytetradecanoyl-[acyl-carrier protein] <=> trans-Tetradec-2-enoyl-[acp] + H2O (R04568, EC 2.3.1.-). Catalysed by fatty acid synthase, bacteria type: fas-IA, fas-IB.
24) trans-Tetradec-2-enoyl-[acp] => Tetradecanoyl-[acp]. Tetradecanoyl-[acp] + NAD+ <=> trans-Tetradec-2-enoyl-[acp] + NADH + H+ (R04966, EC 2.3.1.-). Catalysed by fatty acid synthase, bacteria type: fas-IA, fas-IB.
25) Tetradecanoyl-[acp] + Malonyl-[acyl-carrier protein] => 3-Oxohexadecanoyl-[acp]. Tetradecanoyl-[acp] + Malonyl-[acyl-carrier protein] <=> 3-Oxohexadecanoyl-[acp] + CO2 + Acyl-carrier protein (R04968, EC 2.3.1.-). Catalysed by fatty acid synthase, bacteria type: fas-IA, fas-IB.
26) 3-Oxohexadecanoyl-[acp] => (3R)-3-Hydroxypalmitoyl-[acyl-carrier protein]. (3R)-3-Hydroxypalmitoyl-[acyl-carrier protein] + NADP+ <=> 3-Oxohexadecanoyl-[acp] + NADPH + H+ (R04543, EC 1.1.1.100, 2.3.1.-). Catalysed by 3-oxoacyl-[acyl-carrier protein] reductase: fabG_1; fatty acid synthase, bacteria type: fas-IA, fas-IB.
27) (3R)-3-Hydroxypalmitoyl-[acyl-carrier protein] => trans-Hexadec-2-enoyl-[acp]. (3R)-3-Hydroxypalmitoyl-[acyl-carrier protein] <=> trans-Hexadec-2-enoyl-[acp] + H2O (R04544, EC 2.3.1.-). Catalysed by fatty acid synthase, bacteria type: fas-IA, fas-IB.
28) trans-Hexadec-2-enoyl-[acp] => Hexadecanoyl-[acp]. Hexadecanoyl-[acp] + NAD+ <=> trans-Hexadec-2-enoyl-[acp] + NADH + H+ (R04969, EC 2.3.1.-). Catalysed by fatty acid synthase, bacteria type: fas-IA, fas-IB.

## Reaction sequence 2
1) Acetyl-CoA => Malonyl-CoA. ATP + Acetyl-CoA + HCO3- <=> ADP + Orthophosphate + Malonyl-CoA (R00742, EC 6.4.1.2). Catalysed by acetyl-CoA/propionyl-CoA/long-chain acyl-CoA carboxylase, biotin carboxylase, biotin carboxyl carrier protein: accBC2 (NCTC10288_01952), accBC1 (NCTC10288_01994).
2) Malonyl-CoA => Malonyl-[acyl-carrier protein]. Malonyl-CoA + Acyl-carrier protein <=> CoA + Malonyl-[acyl-carrier protein] (R01626, EC 2.3.1.-). Catalysed by fatty acid synthase, bacteria type: fas-IA, fas-IB.
3) From the substrate of step 1: Acetyl-CoA => Acetyl-[acyl-carrier protein]. Acetyl-CoA + Acyl-carrier protein <=> CoA + Acetyl-[acyl-carrier protein] (R01624, EC 2.3.1.-). Catalysed by fatty acid synthase, bacteria type: fas-IA, fas-IB.
4) Acetyl-[acyl-carrier protein] + Malonyl-[acyl-carrier protein] => Acetoacetyl-[acp]. Reaction R04355 (fas-IA, fas-IB), as in step 1 of reaction sequence 1.

## Further reactions
* Palmitoyl-CoA => trans-Hexadec-2-enoyl-CoA. Palmitoyl-CoA + FAD <=> trans-Hexadec-2-enoyl-CoA + FADH2 (R01279, EC 1.3.3.6). Catalysed by acyl-CoA oxidase: acx (NCTC10288_00399).
* (S)-3-Hydroxyhexadecanoyl-CoA <=> 3-Oxopalmitoyl-CoA. (S)-3-Hydroxyhexadecanoyl-CoA + NAD+ <=> 3-Oxopalmitoyl-CoA + NADH + H+ (R04737, EC 1.1.1.35). Catalysed by 3-hydroxyacyl-CoA dehydrogenase: fadB (NCTC10288_01964).
* Tetradecanoyl-CoA => trans-Tetradec-2-enoyl-CoA. Tetradecanoyl-CoA + FAD <=> trans-Tetradec-2-enoyl-CoA + FADH2 (R03990, EC 1.3.3.6). Catalysed by acyl-CoA oxidase: acx.
* (S)-3-Hydroxytetradecanoyl-CoA <=> 3-Oxotetradecanoyl-CoA. (S)-3-Hydroxytetradecanoyl-CoA + NAD+ <=> 3-Oxotetradecanoyl-CoA + NADH (R04739, EC 1.1.1.35). Catalysed by 3-hydroxyacyl-CoA dehydrogenase: fadB.
* Lauroyl-CoA => 2-trans-Dodecenoyl-CoA. Lauroyl-CoA + FAD <=> 2-trans-Dodecenoyl-CoA + FADH2 (R03857, EC 1.3.3.6). Catalysed by acyl-CoA oxidase: acx.
* (S)-3-Hydroxydodecanoyl-CoA <=> 3-Oxododecanoyl-CoA. (S)-3-Hydroxydodecanoyl-CoA + NAD+ <=> 3-Oxododecanoyl-CoA + NADH + H+ (R04741, EC 1.1.1.35). Catalysed by 3-hydroxyacyl-CoA dehydrogenase: fadB.
* Decanoyl-CoA => trans-Dec-2-enoyl-CoA. Decanoyl-CoA + FAD <=> trans-Dec-2-enoyl-CoA + FADH2 (R04754, EC 1.3.3.6). Catalysed by acyl-CoA oxidase: acx.
* (S)-Hydroxydecanoyl-CoA <=> 3-Oxodecanoyl-CoA. (S)-Hydroxydecanoyl-CoA + NAD+ <=> 3-Oxodecanoyl-CoA + NADH + H+ (R04743, EC 1.1.1.35). Catalysed by 3-hydroxyacyl-CoA dehydrogenase: fadB.
* Octanoyl-CoA => trans-Oct-2-enoyl-CoA. Octanoyl-CoA + FAD <=> trans-Oct-2-enoyl-CoA + FADH2 (R03777, EC 1.3.3.6). Catalysed by acyl-CoA oxidase: acx.
* (S)-3-Hydroxyoctanoyl-CoA <=> 3-Oxooctanoyl-CoA. (S)-3-Hydroxyoctanoyl-CoA + NAD+ <=> 3-Oxooctanoyl-CoA + NADH + H+ (R04745, EC 1.1.1.35). Catalysed by 3-hydroxyacyl-CoA dehydrogenase: fadB.
* Hexanoyl-CoA => trans-Hex-2-enoyl-CoA. Hexanoyl-CoA + FAD <=> trans-Hex-2-enoyl-CoA + FADH2 (R04751, EC 1.3.3.6). Catalysed by acyl-CoA oxidase: acx.
* (S)-Hydroxyhexanoyl-CoA <=> 3-Oxohexanoyl-CoA. (S)-Hydroxyhexanoyl-CoA + NAD+ <=> 3-Oxohexanoyl-CoA + NADH + H+ (R04748, EC 1.1.1.35). Catalysed by 3-hydroxyacyl-CoA dehydrogenase: fadB.
* 3-Oxohexanoyl-CoA <=> Butanoyl-CoA + Acetyl-CoA. Acetyl-CoA + Butanoyl-CoA <=> CoA + 3-Oxohexanoyl-CoA (R01177, EC 2.3.1.9). Catalysed by acetyl-CoA C-acetyltransferase: fadA2 (NCTC10288_00400), bktB (NCTC10288_01963).
* Butanoyl-CoA <=> Crotonoyl-CoA. Butanoyl-CoA + FAD <=> FADH2 + Crotonoyl-CoA (R01175, EC 1.3.3.6). Catalysed by acyl-CoA oxidase: acx.
* (S)-3-Hydroxybutanoyl-CoA <=> Acetoacetyl-CoA. (S)-3-Hydroxybutanoyl-CoA + NAD+ <=> Acetoacetyl-CoA + NADH + H+ (R01975, EC 1.1.1.35). Catalysed by 3-hydroxyacyl-CoA dehydrogenase: fadB.
* Acetoacetyl-CoA <=> Acetyl-CoA. 2 Acetyl-CoA <=> CoA + Acetoacetyl-CoA (R00238, EC 2.3.1.9). Catalysed by acetyl-CoA C-acetyltransferase: fadA2, bktB.
* (6Z,9Z,12Z,15Z,18Z,21Z)-Tetracosahexaenoyl-CoA => (2E,6Z,9Z,12Z,15Z,18Z,21Z)-Tetracosaheptaenoyl-CoA. (6Z,9Z,12Z,15Z,18Z,21Z)-Tetracosahexaenoyl-CoA + Oxygen <=> (2E,6Z,9Z,12Z,15Z,18Z,21Z)-Tetracosaheptaenoyl-CoA + Hydrogen peroxide (R07934, EC 1.3.3.6). Catalysed by acyl-CoA oxidase: acx.
* (6Z,9Z,12Z,15Z,18Z)-Tetracosapentaenoyl-CoA => (2E,6Z,9Z,12Z,15Z,18Z)-Tetracosahexaenoyl-CoA. (6Z,9Z,12Z,15Z,18Z)-Tetracosapentaenoyl-CoA + Oxygen <=> (2E,6Z,9Z,12Z,15Z,18Z)-Tetracosahexaenoyl-CoA + Hydrogen peroxide (R07950, EC 1.3.3.6). Catalysed by acyl-CoA oxidase: acx.
* Hexadecanoic acid => Palmitoyl-CoA. ATP + Hexadecanoic acid + CoA <=> AMP + Palmitoyl-CoA + Diphosphate (R01280, EC 6.2.1.3). Catalysed by long-chain-fatty-acid---CoA ligase: fadD5 (NCTC10288_00625), fadD3 (NCTC10288_02246), fadD2 (NCTC10288_02247).
* Hexadecanoyl-[acp] => 3-Oxostearoyl-[acp]. Hexadecanoyl-[acp] + Malonyl-[acyl-carrier protein] <=> 3-Oxostearoyl-[acp] + Acyl-carrier protein + CO2 (R07762, EC 2.3.1.-). Catalysed by fatty acid synthase, bacteria type: fas-IA, fas-IB.
* 3-Oxostearoyl-[acp] => (3R)-3-Hydroxyoctadecanoyl-[acyl-carrier protein]. 3-Oxostearoyl-[acp] + NADPH + H+ <=> (3R)-3-Hydroxyoctadecanoyl-[acyl-carrier protein] + NADP+ (R07763, EC 1.1.1.100, 2.3.1.-). Catalysed by 3-oxoacyl-[acyl-carrier protein] reductase: fabG_1; fatty acid synthase, bacteria type: fas-IA, fas-IB.
* (3R)-3-Hydroxyoctadecanoyl-[acyl-carrier protein] => (2E)-Octadecenoyl-[acp]. (3R)-3-Hydroxyoctadecanoyl-[acyl-carrier protein] <=> (2E)-Octadecenoyl-[acp] + H2O (R07764, EC 2.3.1.-). Catalysed by fatty acid synthase, bacteria type: fas-IA, fas-IB.
* (2E)-Octadecenoyl-[acp] => Octadecanoyl-[acyl-carrier protein]. (2E)-Octadecenoyl-[acp] + NADH + H+ <=> Octadecanoyl-[acyl-carrier protein] + NAD+ (R07765, EC 2.3.1.-). Catalysed by fatty acid synthase, bacteria type: fas-IA, fas-IB.
* Hexadecanoyl-[acp] => Palmitoyl-CoA. Hexadecanoyl-[acp] + CoA <=> Palmitoyl-CoA + Acyl-carrier protein (R10700, EC 2.3.1.-). Catalysed by fatty acid synthase, bacteria type: fas-IA, fas-IB.

Name of this pathway: Fatty acid metabolism - Corynebacterium minutissimum
KEGG pathway cmin01212
Class: Pathway map

## Modules complete in this genome
* beta-Oxidation, acyl-CoA synthesis (M00086)
* Fatty acid biosynthesis, elongation (M00083)
